A KEGG organism pathway
Organism: Cutibacterium acnes HL096PA1 (Prokaryotes > Bacteria > Actinomycetota > Cutibacterium)
Genes are placed on KEGG's reference pathway by orthology. The organism may not use every step.

## Reaction sequence 1 (genes listed for only part of it)
Step 1: Chorismate <=> Isochorismate (R01717, EC 5.4.4.2). Catalysed by menaquinone-specific isochorismate synthase: PAGK_1247, PAGK_1853.
Step 2: Isochorismate => 2-Succinyl-5-enolpyruvyl-6-hydroxy-3-cyclohexene-1-carboxylate. Isochorismate + 2-Oxoglutarate <=> 2-Succinyl-5-enolpyruvyl-6-hydroxy-3-cyclohexene-1-carboxylate + CO2 (R08165, EC 2.2.1.9). Catalysed by 2-succinyl-5-enolpyruvyl-6-hydroxy-3-cyclohexene-1-carboxylate synthase: PAGK_1248.
Step 3: 2-Succinyl-5-enolpyruvyl-6-hydroxy-3-cyclohexene-1-carboxylate => (1R,6R)-6-Hydroxy-2-succinylcyclohexa-2,4-diene-1-carboxylate. Reaction R08166. No gene is listed for this step.
Step 4: (1R,6R)-6-Hydroxy-2-succinylcyclohexa-2,4-diene-1-carboxylate => 2-Succinylbenzoate. 2-Succinylbenzoate + H2O <=> (1R,6R)-6-Hydroxy-2-succinylcyclohexa-2,4-diene-1-carboxylate (R04031, EC 4.2.1.113). Catalysed by o-succinylbenzoate synthase: PAGK_1249.
Step 5: 2-Succinylbenzoate => 2-Succinylbenzoyl-CoA. ATP + 2-Succinylbenzoate + CoA <=> AMP + Diphosphate + 2-Succinylbenzoyl-CoA (R04030, EC 6.2.1.26). Catalysed by o-succinylbenzoate---CoA ligase: PAGK_1245.
Step 6: 2-Succinylbenzoyl-CoA <=> 1,4-Dihydroxy-2-naphthoyl-CoA. 2-Succinylbenzoyl-CoA <=> 1,4-Dihydroxy-2-naphthoyl-CoA + H2O (R07263, EC 4.1.3.36). Catalysed by naphthoate synthase: PAGK_1244.
Step 7: 1,4-Dihydroxy-2-naphthoyl-CoA => 1,4-Dihydroxy-2-naphthoate. Reaction R07262. No gene is listed for this step.
Step 8: 1,4-Dihydroxy-2-naphthoate + all-trans-Polyprenyl diphosphate => Demethylmenaquinol. all-trans-Polyprenyl diphosphate + 1,4-Dihydroxy-2-naphthoate <=> Demethylmenaquinol + Diphosphate + CO2 (R10757, EC 2.5.1.74). Catalysed by 1,4-dihydroxy-2-naphthoate polyprenyltransferase: PAGK_1861.
Step 9: Demethylmenaquinol => Menaquinol. Demethylmenaquinol + S-Adenosyl-L-methionine <=> Menaquinol + S-Adenosyl-L-homocysteine (R09736, EC 2.1.1.163). Catalysed by demethylmenaquinone methyltransferase / 2-methoxy-6-polyprenyl-1,4-benzoquinol methylase: PAGK_1856.

## Further reactions
2-Methoxy-6-all-trans-polyprenyl-1,4-benzoquinol => 5-Methoxy-2-methyl-3-(all-trans-polyprenyl)benzene-1,4-diol. S-Adenosyl-L-methionine + 2-Methoxy-6-all-trans-polyprenyl-1,4-benzoquinol <=> S-Adenosyl-L-homocysteine + 5-Methoxy-2-methyl-3-(all-trans-polyprenyl)benzene-1,4-diol (R09737, EC 2.1.1.201). Catalysed by demethylmenaquinone methyltransferase / 2-methoxy-6-polyprenyl-1,4-benzoquinol methylase: PAGK_1856.
2-Polyprenyl-6-methoxy-1,4-benzoquinone + S-Adenosyl-L-methionine <=> 2-Polyprenyl-3-methyl-6-methoxy-1,4-benzoquinone + S-Adenosyl-L-homocysteine (R08774). Catalysed by demethylmenaquinone methyltransferase / 2-methoxy-6-polyprenyl-1,4-benzoquinol methylase: PAGK_1856.

## Compounds on the reference map, across all species
L-Tyrosine; 4-Hydroxybenzoate; p-Coumaroyl-CoA; Chorismate; Geranyl diphosphate; Geranylgeranyl diphosphate; Ubiquinol; trans-Cinnamate; Homogentisate; 4-Coumarate; Menaquinone; Isochorismate; 3-(4-Hydroxyphenyl)pyruvate; Phylloquinone; alpha-Tocopherol; gamma-Tocopherol; 2-Succinylbenzoate; 4-Hydroxybenzoyl-CoA; 2-Succinylbenzoyl-CoA; Phylloquinol; 1,4-Dihydroxy-2-naphthoate; (R)-3-(4-Hydroxyphenyl)lactate; 4-(beta-D-Glucosyloxy)benzoate; all-trans-Nonaprenyl diphosphate; Phytyl diphosphate; 2-Polyprenylphenol; (1R,6R)-6-Hydroxy-2-succinylcyclohexa-2,4-diene-1-carboxylate; Menaquinol; all-trans-Polyprenyl diphosphate; 4-Hydroxy-3-polyprenylbenzoate; Vitamin K1 epoxide; Spirodilactone; Geranylhydroquinone; 2-Phytyl-1,4-naphthoquinone; delta-Tocopherol; beta-Tocopherol; alpha-Tocotrienol; beta-Tocotrienol; gamma-Tocotrienol; delta-Tocotrienol; 1,4-Dihydroxy-2-naphthoyl-CoA; 2-Methyl-6-phytylquinol; 2,3-Dimethyl-5-phytylquinol; 2-Succinyl-5-enolpyruvyl-6-hydroxy-3-cyclohexene-1-carboxylate; Plastoquinol-9; Futalosine; Dehypoxanthine futalosine; Cyclic dehypoxanthine futalosine; 1,4-Dihydroxy-6-naphthoate; Shikonin; 2-Polyprenyl-6-hydroxyphenol; 2-Polyprenyl-6-methoxyphenol; 3,4-Dihydroxy-5-polyprenylbenzoate; 3-Methoxy-4-hydroxy-5-polyprenylbenzoate; 2-Methyl-6-solanyl-1,4-benzoquinol; Geranyl-hydroxybenzoate; 3''-Hydroxy-geranylhydroquinone; Deoxyshikonin; Dihydroechinofuran; Dihydroshikonofuran; Demethylmenaquinol; 2-Methoxy-6-all-trans-polyprenyl-1,4-benzoquinol; 5-Methoxy-2-methyl-3-(all-trans-polyprenyl)benzene-1,4-diol; 2,3-Epoxymenaquinone; 6-Geranylgeranyl-2-methylbenzene-1,4-diol; 6-Geranylgeranyl-2,3-dimethylbenzene-1,4-diol; 3-[(1-Carboxyvinyl)oxy]benzoate; 6-Amino-6-deoxyfutalosine; Demethylphylloquinol; 3-Demethylubiquinol; 2-Carboxy-1,4-naphthoquinone

This pathway is Ubiquinone and other terpenoid-quinone biosynthesis - Cutibacterium acnes HL096PA1.
KEGG pathway pach00130
Class: Metabolism > Metabolism of cofactors and vitamins

Ubiquinone (UQ), also called coenzyme Q, and plastoquinone (PQ) are electron carriers in oxidative phosphorylation and photosynthesis, respectively. The quinoid nucleus of ubiquinone is derived from the shikimate pathway; 4-hydroxybenzoate is directly formed from chorismate in bacteria, while it can be formed from either chorismate or tyrosine in yeast. The following biosynthesis of terpenoid moiety involves reactions of prenylation, decarboxylation, and three hydroxylations alternating with three methylations. The order of these reactions are somewhat different between bacteria and yeast. Phylloquinone (vitamin K1), menaquinone (vitamin K2), and tocopherol (vitamin E) are fat-soluble vitamins. Phylloquinone is a compound present in all photosynthetic plants serving as a cofactor for photosystem I-mediated electron transport. Menaquinone is an obligatory component of the electron-transfer pathway in bacteria.

## Related pathways
Oxidative phosphorylation; Phenylalanine, tyrosine and tryptophan biosynthesis; Terpenoid backbone biosynthesis
